methylgallate degradation in an organism or community that the file does not name
Subsystem of GCA_000012845.1 (dienerlab/2026_strain_course), a genome-scale metabolic model of an organism or community that the file does not name. It holds 4 reactions and 4 genes.

1. oxaloacetate carboxy-lyase (pyruvate-forming), EC 1.1.1.40
   H+ + Oxaloacetate → CO2 + Pyruvate  (cytosol)
   Genes: CP000140_1_162 or CP000140_1_1702 or CP000140_1_1764 or CP000140_1_2713

2. D-4-Hydroxy-2-oxoglutarate glyoxylate-lyase, EC 4.1.1.112
   (2R)-2-hydroxy-4-oxopentanedioate ⇌ Pyruvate + Glyoxalate  (cytosol)
   Genes: CP000140_1_162 or CP000140_1_1702 or CP000140_1_2713

3. 2-Hydroxyethylenedicarboxylate carboxy-lyase (pyruvate-forming), EC 4.1.1.112
   H+ + enol-Oxaloacetate → CO2 + Pyruvate  (cytosol)
   Genes: CP000140_1_162 or CP000140_1_1702 or CP000140_1_2713

4. methyloxaloacetate carboxy-lyase (2-oxobutanoate-forming), EC 4.1.1.112
   H+ + Methyloxaloacetate → CO2 + 2-Oxobutyrate  (cytosol)
   Genes: CP000140_1_162 or CP000140_1_1702 or CP000140_1_2713